Phenylpropanoid biosynthesis in Neisseria meningitidis
Subsystem of 487.517 (emmamglass/PATHGENN), a genome-scale metabolic model of Neisseria meningitidis. It holds 3 reactions and 2 genes.
The model file names no subsystems; reactions are grouped by the subsystem or pathway that their identifiers have in BiGG, VMH, KEGG or MetaCyc, so a group may be only a fragment of its pathway.
Identifiers like npu:Npun_R3683 are KEGG genes, often of other species, which seem to stand in for this genome's matching genes.

reaction | equation | compartment | EC | gene rule | PMID
S-Adenosyl-L-Methionine:Caffeoyl-Coa 3-O-Methyltransferase | 5-Hydroxyferuloyl-CoA + S-Adenosyl-L-methionine <-> Sinapoyl-CoA + S-Adenosyl-homocysteine + H+ | cytosol | 2.1.1.104 | npu:Npun_R3683 | -
phenylacrylic acid decarboxylase | 4-Coumarate + H+ -> 4-Vinylphenol + CO2 | cytosol | 4.1.1.- | nmx:NMA510612_0557 | -
rxn02415 | Caffeate + H+ -> 3,4-Dihydroxystyrene + CO2 | cytosol | 4.1.1.- | nmx:NMA510612_0557 | -

Genes: npu:Npun_R3683, nmx:NMA510612_0557